blankName (saracardoso/Metabolic_Models): Propanoate metabolism
Organism: Homo sapiens
21 reactions and 45 genes.

- ATP + CoA + propanoate -> AMP + PPi + propanoyl-CoA in the cytosol. MAR00153 (EC 6.2.1.17, 6.2.1.1, 3.1.2.2), encoded by ACSS3 or ACSS2 or ACSS1. PMID 11013297, 11013297, 10843999, 11150295, 1924964, 2009071, 7341659. Closed in the default model.
- AMP + H+ + propanoyl-CoA -> CoA + propinol adenylate in the cytosol. MAR04331 (EC 6.2.1.17, 6.2.1.1), encoded by ACSS3 or ACSS2 or ACSS1. PMID 10843999, 1924964, 2009071, 2884217, 7341659. Closed in the default model.
- H2O + OAA + propanoyl-CoA -> 2-methylcitrate + CoA + H+ in the cytosol. MAR08078, no gene assigned.
- 2-oxobutyrate + CoA + NAD+ -> CO2 + NADH + propanoyl-CoA in the mitochondria. MAR03800 (EC 1.2.7.2), encoded by BCKDHB and DLD and DBT and BCKDHA. PMID 2649080, 283398, 3718468, 9381974.
- FAD + propanoyl-CoA -> acrylyl-CoA + FADH2 in the mitochondria. MAR03212 (EC 1.3.99.3), encoded by ACAD10 or ACADM or ACADS or ACAD8 or ACAD9 or ACADSB or ACAD11. Closed in the default model.
- AMP + PPi + propanoyl-CoA -> ATP + CoA + propanoate in the mitochondria. MAR03797 (EC 6.2.1.17), encoded by ACSS3 or ACSS2 or ACSS1. PMID 10843999, 11150295, 1924964, 2009071, 7341659. Closed in the default model.
- ATP + H+ + propanoate -> PPi + propinol adenylate in the mitochondria. MAR04460 (EC 6.2.1.1, 6.2.1.17), encoded by ACSS3 or ACSS2 or ACSS1. PMID 10843999, 1924964, 2009071, 2884217, 7341659. Closed in the default model.
- 2 propanoyl-CoA <-> CoA + 2-Methyl-3-Oxo-Valeryl Coenzyme A in the mitochondria. Formation of 2-Methyl-3-Oxo-Valeryl Coa (EC 2.3.1.9), encoded by ACAT1.
- H2O + 2-Methyl-3-Oxo-Valeryl Coenzyme A -> CoA + H+ + 2-Methyl-3-Oxo-Valerate in the mitochondria. Formation of 2-Methyl-3-Oxo-Valerate, no gene assigned.
- H+ + malonyl-CoA -> acetyl-CoA + CO2 in the cytosol. MAR04105 (EC 4.1.1.9), encoded by MLYCD. PMID 101148, 10455107, 15003260, 4180063, 4731972, 5578610, 9869665. Closed in the default model.
- H+ + malonyl-CoA -> acetyl-CoA + CO2 in the mitochondria. MAR04106 (EC 4.1.1.9), encoded by MLYCD. PMID 101148, 10455107, 15003260, 4180063, 4731972, 5578610, 9869665. Closed in the default model.
- H+ + malonyl-CoA -> acetyl-CoA + CO2 in the peroxisome. MAR04107 (EC 4.1.1.9), encoded by MLYCD. PMID 101148, 10455107, 15003260, 4180063, 4731972, 5578610, 9869665. Closed in the default model.
- ATP + H+ + propanoate -> PPi + propinol adenylate in the cytosol. MAR04459 (EC 6.2.1.1, 6.2.1.17), encoded by ACSS3 or ACSS2 or ACSS1. PMID 10843999, 1924964, 2009071, 2884217, 7341659. Closed in the default model.
- acetoacetate + H+ -> acetone + CO2 in the mitochondria. MAR04464 (EC 4.1.1.4), no gene assigned. PMID 4076528, 4624981, 963888. Closed in the default model.
- 3-hydroxypropionyl-CoA + H2O -> CoA + H+ + hydracrylate in the mitochondria. MAR04741 (EC 3.1.2.4), encoded by HIBCH. PMID 10989434, 8188708, 8824301.
- hydracrylate + NAD+ -> 3-oxopropanoate + H+ + NADH in the mitochondria. MAR04497 (EC 1.1.1.59), encoded by DHCR24. PMID 13672942.
- 3-oxopropanoate + CoA + NAD+ -> acetyl-CoA + CO2 + NADH in the mitochondria. MAR04282 (EC 1.2.1.18, 1.2.1.27), encoded by ALDH6A1. PMID 10989432, 1527093, 2768248, 4285894.
- 2 H+ + malonyl-CoA + NADPH -> H2O + NADP+ + 3-oxopropionyl-CoA in the mitochondria. MAR09803, no gene assigned. Closed in the default model.
- 3-hydroxypropionyl-CoA + NADP+ -> H+ + NADPH + 3-oxopropionyl-CoA in the mitochondria. MAR09804 (EC 1.1.1.-), encoded by HSD17B14 or HSD3B7 or DHRS2 or HTATIP2 or RDH10 or MDH1B or RDH12 or CBR4 or CTBP1 or RDH13 or BDH2 or HSD11B1L or SDR9C7 or SDR16C5 or HSD11B2 or SDR42E2 or SDR42E1 or WWOX or AKR1C1 or ADH5 or AKR1B10 or HSD17B11 or AKR1C4 or HSD17B8 or AKR1B15 or RDH14. Closed in the default model.
- ATP + CoA + propanoate -> ADP + Pi + propanoyl-CoA in the cytosol. Acetate Coenzyme A Ligase (ADP-Forming) (EC 6.2.1.13), encoded by ACSS2. PMID 10843999. Closed in the default model.
- H+ + NADH + 2-Methyl-3-Oxo-Valerate <-> NAD+ + 2-Methyl-3-Hydroxy-Valerate in the cytosol. Formation of 2-Methyl-3-Hydroxy-Valerate, no gene assigned.